SRR9205993.asm1 (Gibbons-Lab/2021_microbiome_course_data): Anaplerotic Reactions
Organism: an organism or community that the file does not name
5 reactions and 5 genes.
The model file names no subsystems; reactions are grouped by the subsystem or pathway that their identifiers have in BiGG, VMH, KEGG or MetaCyc, so a group may be only a fragment of its pathway.

1. Malic enzyme (NAD) (ME1), EC 1.1.1.38, 1.1.1.39
   L-Malate + NAD+ → CO2 + NADH + Pyruvate  (cytosol)
   Genes: k141_43_379

2. Malic enzyme (NADP) (ME2), EC 1.1.1.40
   L-Malate + NADP+ → CO2 + NADPH + Pyruvate  (cytosol)
   Genes: k141_43_379

3. Inorganic diphosphatase (PPA), EC 3.6.1.1
   H2O + Diphosphate → H+ + 2 Phosphate  (cytosol)
   Genes: k141_12_60 or k141_27_19 or k141_37_200

4. Inorganic triphosphatase (PPA2), EC 3.6.1.25
   H2O + Inorganic triphosphate → H+ + Phosphate + Diphosphate  (cytosol)
   Genes: k141_12_60

5. Phosphoenolpyruvate carboxykinase (PPCK), EC 4.1.1.49
   ATP + Oxaloacetate → ADP + CO2 + Phosphoenolpyruvate  (cytosol)
   Genes: k141_5_70